Nucleotides and nucleic acids in an organism or community that the file does not name
Subsystem of SRR9206395.asm1 (Gibbons-Lab/2021_microbiome_course_data), a genome-scale metabolic model of an organism or community that the file does not name. It holds 7 reactions and 4 genes.
The model file names no subsystems; reactions are grouped by the subsystem or pathway that their identifiers have in BiGG, VMH, KEGG or MetaCyc, so a group may be only a fragment of its pathway.

1. 3  nucleotidase  3  AMP, EC 3.1.3.6
   3 AMP + H2O <=> Adenosine + Phosphate  (cytosol)
   Genes: k141_39_3

2. 3  nucleotidase  3  UMP, EC 3.1.3.6
   3 UMP + H2O <=> Phosphate + Uridine  (cytosol)
   Genes: k141_0_28 or k141_39_3

3. 3  nucleotidase  3  cMP, EC 3.1.3.6
   3 CMP + H2O <=> Cytidine + Phosphate  (cytosol)
   Genes: k141_0_28 or k141_39_3

4. 3  nucleotidase  guanosine 3  phosphate, EC 3.1.3.6
   Guanosine 3 phosphate + H2O <=> Guanosine + Phosphate  (cytosol)
   Genes: k141_0_28 or k141_39_3

5. Deoxycytidine kinase, EC 2.7.1.145, 2.7.1.213, 2.7.1.74
   ATP + Deoxycytidine => ADP + DCMP + H+  (cytosol)
   Genes: k141_34_240

6. Phosphoribosylformylglycinamidine synthase, EC 6.3.5.3
   ATP + N2-Formyl-N1-(5-phospho-D-ribosyl)glycinamide + L-Glutamine + H2O => ADP + 2-(Formamido)-N1-(5-phospho-D-ribosyl)acetamidine + L-Glutamate + 2 H+ + Phosphate  (cytosol)
   Genes: k141_34_360

7. Uricase, EC 1.7.3.3
   2 H2O + O2 + Urate => Allantoin + CO2 + Hydrogen peroxide  (cytosol)

Genes: k141_39_3, k141_0_28, k141_34_240, k141_34_360